Pathway: Biosynthesis of secondary metabolites - Thermotoga maritima Tma100 (part 1 of 2)
KEGG pathway tmq01110
Organism: Thermotoga maritima Tma100 (Prokaryotes > Bacteria > Thermotogota > Thermotoga)
Projected from a reference pathway through KEGG orthologs, so not all of it need apply to this organism.
Class: Pathway map

[Valine/isoleucine biosynthesis, pyruvate => valine / 2-oxobutanoate => isoleucine (module M00019, complete in this genome)]
1) Pyruvate <=> (S)-2-Acetolactate. (S)-2-Acetolactate + CO2 <=> 2 Pyruvate (R00226, EC 2.2.1.6). Catalysed by acetolactate synthase I/II/III large subunit: THMB_0561; acetolactate synthase I/III small subunit: THMB_0562.
2) (S)-2-Acetolactate <=> 3-Hydroxy-3-methyl-2-oxobutanoic acid (R05071, EC 1.1.1.86). Catalysed by ketol-acid reductoisomerase: THMB_0563.
3) 3-Hydroxy-3-methyl-2-oxobutanoic acid <=> (R)-2,3-Dihydroxy-3-methylbutanoate. (R)-2,3-Dihydroxy-3-methylbutanoate + NADP+ <=> 3-Hydroxy-3-methyl-2-oxobutanoic acid + NADPH + H+ (R04440, EC 1.1.1.86). Catalysed by ketol-acid reductoisomerase: THMB_0563.
* Alternative to steps 2-3: (S)-2-Acetolactate => (R)-2,3-Dihydroxy-3-methylbutanoate. (R)-2,3-Dihydroxy-3-methylbutanoate + NADP+ <=> (S)-2-Acetolactate + NADPH + H+ (R04439, EC 1.1.1.86). Catalysed by ketol-acid reductoisomerase: THMB_0563.
4) (R)-2,3-Dihydroxy-3-methylbutanoate <=> 3-Methyl-2-oxobutanoic acid. (R)-2,3-Dihydroxy-3-methylbutanoate <=> 3-Methyl-2-oxobutanoic acid + H2O (R04441, EC 4.2.1.9). Catalysed by dihydroxy-acid dehydratase: THMB_0564.
5) 3-Methyl-2-oxobutanoic acid <=> L-Valine. L-Valine + 2-Oxoglutarate <=> 3-Methyl-2-oxobutanoic acid + L-Glutamate (R01214, EC 2.6.1.42). Catalysed by branched-chain amino acid aminotransferase: THMB_0852.
6) New starting compound: 2-Oxobutanoate <=> (S)-2-Aceto-2-hydroxybutanoate. Pyruvate + 2-Oxobutanoate <=> (S)-2-Aceto-2-hydroxybutanoate + CO2 (R08648, EC 2.2.1.6). Catalysed by acetolactate synthase I/II/III large subunit: THMB_0561; acetolactate synthase I/III small subunit: THMB_0562.
7) (S)-2-Aceto-2-hydroxybutanoate <=> (R)-3-Hydroxy-3-methyl-2-oxopentanoate (R05069, EC 1.1.1.86). Catalysed by ketol-acid reductoisomerase: THMB_0563.
8) (R)-3-Hydroxy-3-methyl-2-oxopentanoate <=> (R)-2,3-Dihydroxy-3-methylpentanoate. (R)-2,3-Dihydroxy-3-methylpentanoate + NADP+ <=> (R)-3-Hydroxy-3-methyl-2-oxopentanoate + NADPH + H+ (R05068, EC 1.1.1.86). Catalysed by ketol-acid reductoisomerase: THMB_0563.
9) (R)-2,3-Dihydroxy-3-methylpentanoate <=> (S)-3-Methyl-2-oxopentanoic acid. (R)-2,3-Dihydroxy-3-methylpentanoate <=> (S)-3-Methyl-2-oxopentanoic acid + H2O (R05070, EC 4.2.1.9). Catalysed by dihydroxy-acid dehydratase: THMB_0564.
10) (S)-3-Methyl-2-oxopentanoic acid <=> L-Isoleucine. L-Isoleucine + 2-Oxoglutarate <=> (S)-3-Methyl-2-oxopentanoic acid + L-Glutamate (R02199, EC 2.6.1.42). Catalysed by branched-chain amino acid aminotransferase: THMB_0852.

[Histidine biosynthesis, PRPP => histidine (module M00026, complete in this genome)]
1) 5-Phospho-alpha-D-ribose 1-diphosphate <=> 1-(5-Phospho-D-ribosyl)-ATP. 1-(5-Phospho-D-ribosyl)-ATP + Diphosphate <=> ATP + 5-Phospho-alpha-D-ribose 1-diphosphate (R01071, EC 2.4.2.17). Catalysed by ATP phosphoribosyltransferase: THMB_1064.
2) 1-(5-Phospho-D-ribosyl)-ATP <=> Phosphoribosyl-AMP. 1-(5-Phospho-D-ribosyl)-ATP + H2O <=> Phosphoribosyl-AMP + Diphosphate (R04035, EC 3.6.1.31). Catalysed by phosphoribosyl-AMP cyclohydrolase / phosphoribosyl-ATP pyrophosphohydrolase: THMB_1057.
3) Phosphoribosyl-AMP <=> 5-(5-Phospho-D-ribosylaminoformimino)-1-(5-phosphoribosyl)-imidazole-4-carboxamide. Phosphoribosyl-AMP + H2O <=> 5-(5-Phospho-D-ribosylaminoformimino)-1-(5-phosphoribosyl)-imidazole-4-carboxamide (R04037, EC 3.5.4.19). Catalysed by phosphoribosyl-AMP cyclohydrolase / phosphoribosyl-ATP pyrophosphohydrolase: THMB_1057.
4) 5-(5-Phospho-D-ribosylaminoformimino)-1-(5-phosphoribosyl)-imidazole-4-carboxamide <=> N-(5'-Phospho-D-1'-ribulosylformimino)-5-amino-1-(5''-phospho-D-ribosyl)-4-imidazolecarboxamide (R04640, EC 5.3.1.16). Catalysed by phosphoribosylformimino-5-aminoimidazole carboxamide ribotide isomerase: THMB_1059.
5) N-(5'-Phospho-D-1'-ribulosylformimino)-5-amino-1-(5''-phospho-D-ribosyl)-4-imidazolecarboxamide <=> D-erythro-1-(Imidazol-4-yl)glycerol 3-phosphate. N-(5'-Phospho-D-1'-ribulosylformimino)-5-amino-1-(5''-phospho-D-ribosyl)-4-imidazolecarboxamide + L-Glutamine <=> D-erythro-1-(Imidazol-4-yl)glycerol 3-phosphate + 1-(5'-Phosphoribosyl)-5-amino-4-imidazolecarboxamide + L-Glutamate (R04558, EC 4.3.2.10). Catalysed by imidazole glycerol-phosphate synthase subunit HisF: THMB_1058; imidazole glycerol-phosphate synthase subunit HisH: THMB_1060.
6) D-erythro-1-(Imidazol-4-yl)glycerol 3-phosphate <=> 3-(Imidazol-4-yl)-2-oxopropyl phosphate. D-erythro-1-(Imidazol-4-yl)glycerol 3-phosphate <=> 3-(Imidazol-4-yl)-2-oxopropyl phosphate + H2O (R03457, EC 4.2.1.19). Catalysed by imidazoleglycerol-phosphate dehydratase: hisB (THMB_1061).
7) 3-(Imidazol-4-yl)-2-oxopropyl phosphate <=> L-Histidinol phosphate. L-Histidinol phosphate + 2-Oxoglutarate <=> 3-(Imidazol-4-yl)-2-oxopropyl phosphate + L-Glutamate (R03243, EC 2.6.1.9). Catalysed by histidinol-phosphate aminotransferase: THMB_1062.
8) L-Histidinol phosphate <=> L-Histidinol. L-Histidinol phosphate + H2O <=> L-Histidinol + Orthophosphate (R03013, EC 3.1.3.15). Catalysed by histidinol-phosphatase (PHP family): THMB_0823.
9) L-Histidinol <=> L-Histidinal. L-Histidinol + NAD+ <=> L-Histidinal + NADH + H+ (R03012, EC 1.1.1.23). Catalysed by histidinol dehydrogenase: THMB_1063.
10) L-Histidinal <=> L-Histidine. L-Histidinal + H2O + NAD+ <=> L-Histidine + NADH + H+ (R01163, EC 1.1.1.23). Catalysed by histidinol dehydrogenase: THMB_1063.

[Tryptophan biosynthesis, chorismate => tryptophan (module M00023, complete in this genome)]
1) Chorismate <=> Anthranilate. Chorismate + Ammonia <=> Anthranilate + Pyruvate + H2O (R00985, EC 4.1.3.27). Catalysed by anthranilate synthase component I: THMB_0137; anthranilate synthase/phosphoribosyltransferase: THMB_0136. Alternatively: Chorismate + L-Glutamine <=> Anthranilate + Pyruvate + L-Glutamate (R00986, EC 4.1.3.27). Catalysed by anthranilate synthase component I: THMB_0137; anthranilate synthase/phosphoribosyltransferase: THMB_0136.
2) Anthranilate <=> N-(5-Phospho-D-ribosyl)anthranilate. N-(5-Phospho-D-ribosyl)anthranilate + Diphosphate <=> Anthranilate + 5-Phospho-alpha-D-ribose 1-diphosphate (R01073, EC 2.4.2.18). Catalysed by anthranilate synthase/phosphoribosyltransferase: THMB_0136.
3) N-(5-Phospho-D-ribosyl)anthranilate <=> 1-(2-Carboxyphenylamino)-1-deoxy-D-ribulose 5-phosphate (R03509, EC 5.3.1.24). Catalysed by phosphoribosylanthranilate isomerase: THMB_0134.
4) 1-(2-Carboxyphenylamino)-1-deoxy-D-ribulose 5-phosphate <=> Indoleglycerol phosphate. 1-(2-Carboxyphenylamino)-1-deoxy-D-ribulose 5-phosphate <=> Indoleglycerol phosphate + CO2 + H2O (R03508, EC 4.1.1.48). Catalysed by indole-3-glycerol phosphate synthase: THMB_0135.
5) Indoleglycerol phosphate <=> L-Tryptophan. L-Serine + Indoleglycerol phosphate <=> L-Tryptophan + D-Glyceraldehyde 3-phosphate + H2O (R02722, EC 4.2.1.20). Catalysed by tryptophan synthase alpha chain: THMB_0132; tryptophan synthase beta chain: THMB_0133; tryptophan synthase beta chain: THMB_0552.

[Threonine biosynthesis, aspartate => homoserine => threonine (module M00018, complete in this genome)]
1) L-Aspartate <=> 4-Phospho-L-aspartate. ATP + L-Aspartate <=> ADP + 4-Phospho-L-aspartate (R00480, EC 2.7.2.4). Catalysed by aspartate kinase: THMB_1550; bifunctional aspartokinase / homoserine dehydrogenase 1: THMB_0560.
2) 4-Phospho-L-aspartate <=> L-Aspartate 4-semialdehyde. L-Aspartate 4-semialdehyde + Orthophosphate + NADP+ <=> 4-Phospho-L-aspartate + NADPH + H+ (R02291, EC 1.2.1.11). Catalysed by aspartate-semialdehyde dehydrogenase: THMB_1555.
3) L-Aspartate 4-semialdehyde <=> L-Homoserine. L-Homoserine + NAD+ <=> L-Aspartate 4-semialdehyde + NADH + H+ (R01773, EC 1.1.1.3). Catalysed by bifunctional aspartokinase / homoserine dehydrogenase 1: THMB_0560. Alternatively: L-Homoserine + NADP+ <=> L-Aspartate 4-semialdehyde + NADPH + H+ (R01775, EC 1.1.1.3). Catalysed by bifunctional aspartokinase / homoserine dehydrogenase 1: THMB_0560.
4) L-Homoserine <=> O-Phospho-L-homoserine. ATP + L-Homoserine <=> ADP + O-Phospho-L-homoserine (R01771, EC 2.7.1.39). Catalysed by homoserine kinase: THMB_0558.
5) O-Phospho-L-homoserine <=> L-Threonine. O-Phospho-L-homoserine + H2O <=> L-Threonine + Orthophosphate (R01466, EC 4.2.3.1). Catalysed by threonine synthase: THMB_0559.

[Leucine biosynthesis, 2-oxoisovalerate => 2-oxoisocaproate (module M00432, complete in this genome)]
1) 3-Methyl-2-oxobutanoic acid + Acetyl-CoA <=> alpha-Isopropylmalate. alpha-Isopropylmalate + CoA <=> Acetyl-CoA + 3-Methyl-2-oxobutanoic acid + H2O (R01213, EC 2.3.3.13). Catalysed by 2-isopropylmalate synthase: THMB_0565, THMB_0566.
2) alpha-Isopropylmalate <=> (2R,3S)-3-Isopropylmalate. alpha-Isopropylmalate <=> 2-Isopropylmaleate + H2O (R03968, EC 4.2.1.33). Catalysed by 3-isopropylmalate/(R)-2-methylmalate dehydratase large subunit: THMB_0298, THMB_0567; 3-isopropylmalate/(R)-2-methylmalate dehydratase small subunit: THMB_0299, THMB_0568. Then: (2R,3S)-3-Isopropylmalate <=> 2-Isopropylmaleate + H2O (R04001, EC 4.2.1.33). Catalysed by 3-isopropylmalate/(R)-2-methylmalate dehydratase large subunit: THMB_0298, THMB_0567; 3-isopropylmalate/(R)-2-methylmalate dehydratase small subunit: THMB_0299, THMB_0568.
3) (2R,3S)-3-Isopropylmalate => 4-Methyl-2-oxopentanoate. (2R,3S)-3-Isopropylmalate + NAD+ <=> (2S)-2-Isopropyl-3-oxosuccinate + NADH + H+ (R04426, EC 1.1.1.85). Catalysed by 3-isopropylmalate dehydrogenase: THMB_0569. Then: 4-Methyl-2-oxopentanoate + CO2 <=> (2S)-2-Isopropyl-3-oxosuccinate (R01652). Non-enzymatic.

[Cysteine biosynthesis, serine => cysteine (module M00021, complete in this genome)]
1) L-Serine <=> O-Acetyl-L-serine. L-Serine + Acetyl-CoA <=> O-Acetyl-L-serine + CoA (R00586, EC 2.3.1.30). Catalysed by serine O-acetyltransferase: THMB_0681.
2) O-Acetyl-L-serine + Hydrogen sulfide <=> L-Cysteine. O-Acetyl-L-serine + Hydrogen sulfide <=> L-Cysteine + Acetate (R00897, EC 2.5.1.47). Catalysed by cysteine synthase: THMB_0680.

[Riboflavin biosynthesis, plants and bacteria, GTP => riboflavin/FMN/FAD (module M00125, partly present)]
1) GTP <=> 2,5-Diamino-6-(5-phospho-D-ribosylamino)pyrimidin-4(3H)-one. GTP + 4 H2O <=> Formate + 2,5-Diamino-6-(5-phospho-D-ribosylamino)pyrimidin-4(3H)-one + 2 Orthophosphate (R00425, EC 3.5.4.25). Catalysed by 3,4-dihydroxy 2-butanone 4-phosphate synthase / GTP cyclohydrolase II: THMB_1871.
2) 2,5-Diamino-6-(5-phospho-D-ribosylamino)pyrimidin-4(3H)-one <=> 5-Amino-6-(5'-phosphoribosylamino)uracil. 2,5-Diamino-6-(5-phospho-D-ribosylamino)pyrimidin-4(3H)-one + H2O <=> 5-Amino-6-(5'-phosphoribosylamino)uracil + Ammonia (R03459, EC 3.5.4.26). Catalysed by diaminohydroxyphosphoribosylaminopyrimidine deaminase / 5-amino-6-(5-phosphoribosylamino)uracil reductase: THMB_1873.
3) 5-Amino-6-(5'-phosphoribosylamino)uracil <=> 5-Amino-6-(5'-phospho-D-ribitylamino)uracil. 5-Amino-6-(5'-phospho-D-ribitylamino)uracil + NADP+ <=> 5-Amino-6-(5'-phosphoribosylamino)uracil + NADPH + H+ (R03458, EC 1.1.1.193). Catalysed by diaminohydroxyphosphoribosylaminopyrimidine deaminase / 5-amino-6-(5-phosphoribosylamino)uracil reductase: THMB_1873.
4) 5-Amino-6-(5'-phospho-D-ribitylamino)uracil <=> 5-Amino-6-(1-D-ribitylamino)uracil. Reaction R07280. No gene is listed for this step.
5) New starting compound: D-Ribulose 5-phosphate <=> L-3,4-Dihydroxybutan-2-one 4-phosphate. D-Ribulose 5-phosphate <=> L-3,4-Dihydroxybutan-2-one 4-phosphate + Formate (R07281, EC 4.1.99.12). Catalysed by 3,4-dihydroxy 2-butanone 4-phosphate synthase / GTP cyclohydrolase II: THMB_1871.
6) 5-Amino-6-(1-D-ribitylamino)uracil + L-3,4-Dihydroxybutan-2-one 4-phosphate <=> 6,7-Dimethyl-8-(D-ribityl)lumazine. 5-Amino-6-(1-D-ribitylamino)uracil + L-3,4-Dihydroxybutan-2-one 4-phosphate <=> 6,7-Dimethyl-8-(D-ribityl)lumazine + 2 H2O + Orthophosphate (R04457, EC 2.5.1.78). Catalysed by 6,7-dimethyl-8-ribityllumazine synthase: ribH (THMB_1870).
7) 6,7-Dimethyl-8-(D-ribityl)lumazine <=> Riboflavin. 2 6,7-Dimethyl-8-(D-ribityl)lumazine <=> Riboflavin + 5-Amino-6-(1-D-ribitylamino)uracil (R00066, EC 2.5.1.9). Catalysed by riboflavin synthase: THMB_1872.
8) Riboflavin <=> FMN. ATP + Riboflavin <=> ADP + FMN (R00549, EC 2.7.1.26). Catalysed by riboflavin kinase / FMN adenylyltransferase: THMB_0879.
9) FMN <=> FAD. ATP + FMN <=> Diphosphate + FAD (R00161, EC 2.7.7.2). Catalysed by riboflavin kinase / FMN adenylyltransferase: THMB_0879.

[C5 isoprenoid biosynthesis, non-mevalonate pathway (module M00096, partly present)]
1) D-Glyceraldehyde 3-phosphate + Pyruvate <=> 1-Deoxy-D-xylulose 5-phosphate. Pyruvate + D-Glyceraldehyde 3-phosphate <=> 1-Deoxy-D-xylulose 5-phosphate + CO2 (R05636, EC 2.2.1.7). Catalysed by 1-deoxy-D-xylulose-5-phosphate synthase: THMB_1814.
2) 1-Deoxy-D-xylulose 5-phosphate <=> 2-C-Methyl-D-erythritol 4-phosphate. 2-C-Methyl-D-erythritol 4-phosphate + NADP+ <=> 1-Deoxy-D-xylulose 5-phosphate + NADPH + H+ (R05688, EC 1.1.1.267). Catalysed by 1-deoxy-D-xylulose-5-phosphate reductoisomerase: THMB_0911.
3) 2-C-Methyl-D-erythritol 4-phosphate <=> 4-(Cytidine 5'-diphospho)-2-C-methyl-D-erythritol. 2-C-Methyl-D-erythritol 4-phosphate + CTP <=> 4-(Cytidine 5'-diphospho)-2-C-methyl-D-erythritol + Diphosphate (R05633, EC 2.7.7.60). Catalysed by 2-C-methyl-D-erythritol 4-phosphate cytidylyltransferase: THMB_1422.
4) 4-(Cytidine 5'-diphospho)-2-C-methyl-D-erythritol <=> 2-Phospho-4-(cytidine 5'-diphospho)-2-C-methyl-D-erythritol. 4-(Cytidine 5'-diphospho)-2-C-methyl-D-erythritol + ATP <=> 2-Phospho-4-(cytidine 5'-diphospho)-2-C-methyl-D-erythritol + ADP (R05634, EC 2.7.1.148). Catalysed by 4-diphosphocytidyl-2-C-methyl-D-erythritol kinase: THMB_1410.
5) 2-Phospho-4-(cytidine 5'-diphospho)-2-C-methyl-D-erythritol <=> 2-C-Methyl-D-erythritol 2,4-cyclodiphosphate. 2-Phospho-4-(cytidine 5'-diphospho)-2-C-methyl-D-erythritol <=> 2-C-Methyl-D-erythritol 2,4-cyclodiphosphate + CMP (R05637, EC 4.6.1.12). Catalysed by 2-C-methyl-D-erythritol 2,4-cyclodiphosphate synthase: THMB_0662.
6) 2-C-Methyl-D-erythritol 2,4-cyclodiphosphate <=> 1-Hydroxy-2-methyl-2-butenyl 4-diphosphate. 2-C-Methyl-D-erythritol 2,4-cyclodiphosphate + 2 Reduced ferredoxin <=> 1-Hydroxy-2-methyl-2-butenyl 4-diphosphate + H2O + 2 Oxidized ferredoxin (R08689, EC 1.17.7.1). Catalysed by (E)-4-hydroxy-3-methylbut-2-enyl-diphosphate synthase: THMB_0913. Alternatively: 1-Hydroxy-2-methyl-2-butenyl 4-diphosphate + H2O + Oxidized flavodoxin <=> 2-C-Methyl-D-erythritol 2,4-cyclodiphosphate + Reduced flavodoxin (R10859, EC 1.17.7.3). Catalysed by (E)-4-hydroxy-3-methylbut-2-enyl-diphosphate synthase: THMB_0913.
7) 1-Hydroxy-2-methyl-2-butenyl 4-diphosphate <=> Isopentenyl diphosphate. 1-Hydroxy-2-methyl-2-butenyl 4-diphosphate + 2 Reduced ferredoxin + 2 H+ <=> Isopentenyl diphosphate + 2 Oxidized ferredoxin + H2O (R05884, EC 1.17.7.4). Catalysed by 4-hydroxy-3-methylbut-2-en-1-yl diphosphate reductase: THMB_1474.
8) Isopentenyl diphosphate <=> Dimethylallyl diphosphate. Reaction R01123. No gene is listed for this step.

[Lysine biosynthesis, DAP aminotransferase pathway, aspartate => lysine (module M00527, partly present)]
1) L-Aspartate <=> 4-Phospho-L-aspartate. Reaction R00480 (THMB_1550, THMB_0560), as in step 1 of module M00018.
2) 4-Phospho-L-aspartate <=> L-Aspartate 4-semialdehyde. Reaction R02291 (THMB_1555), as in step 2 of module M00018.
3) L-Aspartate 4-semialdehyde <=> (2S,4S)-4-Hydroxy-2,3,4,5-tetrahydrodipicolinate. L-Aspartate 4-semialdehyde + Pyruvate <=> (2S,4S)-4-Hydroxy-2,3,4,5-tetrahydrodipicolinate + H2O (R10147, EC 4.3.3.7). Catalysed by 4-hydroxy-tetrahydrodipicolinate synthase: THMB_1553.
4) (2S,4S)-4-Hydroxy-2,3,4,5-tetrahydrodipicolinate <=> 2,3,4,5-Tetrahydrodipicolinate. 2,3,4,5-Tetrahydrodipicolinate + NAD+ + H2O <=> (2S,4S)-4-Hydroxy-2,3,4,5-tetrahydrodipicolinate + NADH + H+ (R04198, EC 1.17.1.8). Catalysed by 4-hydroxy-tetrahydrodipicolinate reductase: THMB_1552. Alternatively: 2,3,4,5-Tetrahydrodipicolinate + NADP+ + H2O <=> (2S,4S)-4-Hydroxy-2,3,4,5-tetrahydrodipicolinate + NADPH + H+ (R04199, EC 1.17.1.8). Catalysed by 4-hydroxy-tetrahydrodipicolinate reductase: THMB_1552.
5) 2,3,4,5-Tetrahydrodipicolinate <=> LL-2,6-Diaminoheptanedioate. Reaction R07613. No gene is listed for this step.
6) LL-2,6-Diaminoheptanedioate <=> meso-2,6-Diaminoheptanedioate (R02735, EC 5.1.1.7). Catalysed by diaminopimelate epimerase: THMB_1554.
7) meso-2,6-Diaminoheptanedioate <=> L-Lysine. meso-2,6-Diaminoheptanedioate <=> L-Lysine + CO2 (R00451, EC 4.1.1.20). Catalysed by diaminopimelate decarboxylase: THMB_1549.

[Shikimate pathway, phosphoenolpyruvate + erythrose-4P => chorismate (module M00022, partly present)]
1) Phosphoenolpyruvate + D-Erythrose 4-phosphate <=> 2-Dehydro-3-deoxy-D-arabino-heptonate 7-phosphate. Phosphoenolpyruvate + D-Erythrose 4-phosphate + H2O <=> 2-Dehydro-3-deoxy-D-arabino-heptonate 7-phosphate + Orthophosphate (R01826, EC 2.5.1.54). Catalysed by 3-deoxy-7-phosphoheptulonate synthase: THMB_0351.
2) 2-Dehydro-3-deoxy-D-arabino-heptonate 7-phosphate <=> 3-Dehydroquinate. 2-Dehydro-3-deoxy-D-arabino-heptonate 7-phosphate <=> 3-Dehydroquinate + Orthophosphate (R03083, EC 4.2.3.4). Catalysed by shikimate kinase / 3-dehydroquinate synthase: THMB_0356.
3) 3-Dehydroquinate <=> 3-Dehydroshikimate. 3-Dehydroquinate <=> 3-Dehydroshikimate + H2O (R03084, EC 4.2.1.10). Catalysed by 3-dehydroquinate dehydratase II: THMB_0357.
4) 3-Dehydroshikimate <=> Shikimate. Reaction R02413. No gene is listed for this step.
5) Shikimate <=> Shikimate 3-phosphate. ATP + Shikimate <=> ADP + Shikimate 3-phosphate (R02412, EC 2.7.1.71). Catalysed by shikimate kinase / 3-dehydroquinate synthase: THMB_0356.
6) Shikimate 3-phosphate <=> 5-O-(1-Carboxyvinyl)-3-phosphoshikimate. Phosphoenolpyruvate + Shikimate 3-phosphate <=> Orthophosphate + 5-O-(1-Carboxyvinyl)-3-phosphoshikimate (R03460, EC 2.5.1.19). Catalysed by 3-phosphoshikimate 1-carboxyvinyltransferase: THMB_0353.
7) 5-O-(1-Carboxyvinyl)-3-phosphoshikimate <=> Chorismate. 5-O-(1-Carboxyvinyl)-3-phosphoshikimate <=> Chorismate + Orthophosphate (R01714, EC 4.2.3.5). Catalysed by chorismate synthase: THMB_0355.

[Ornithine-ammonia cycle (module M00978, partly present)]
1) Ammonia <=> L-Glutamine. ATP + L-Glutamate + Ammonia <=> ADP + Orthophosphate + L-Glutamine (R00253, EC 6.3.1.2). Catalysed by glutamine synthetase: THMB_0966.
2) L-Glutamine <=> Carbamoyl phosphate. 2 ATP + L-Glutamine + HCO3- + H2O <=> 2 ADP + Orthophosphate + L-Glutamate + Carbamoyl phosphate (R00575, EC 6.3.5.5). Catalysed by carbamoyl-phosphate synthase large subunit: carB (THMB_0570); carbamoyl-phosphate synthase small subunit: THMB_0571.
3) Carbamoyl phosphate <=> L-Citrulline. Carbamoyl phosphate + L-Ornithine <=> Orthophosphate + L-Citrulline (R01398, EC 2.1.3.3). Catalysed by ornithine carbamoyltransferase: THMB_1120.
4) L-Citrulline <=> N-(L-Arginino)succinate. ATP + L-Citrulline + L-Aspartate <=> AMP + Diphosphate + N-(L-Arginino)succinate (R01954, EC 6.3.4.5). Catalysed by argininosuccinate synthase: THMB_1824.
5) N-(L-Arginino)succinate <=> L-Arginine. N-(L-Arginino)succinate <=> Fumarate + L-Arginine (R01086, EC 4.3.2.1). Catalysed by argininosuccinate lyase: THMB_1825.
6) L-Arginine <=> CO2 + Ammonia. Reaction R13308. No gene is listed for this step.

[Pantothenate biosynthesis, valine/L-aspartate => pantothenate (module M00119, partly present)]
1) L-Valine <=> 3-Methyl-2-oxobutanoic acid. Reaction R01214 (THMB_0852), as in step 5 of module M00019.
2) 3-Methyl-2-oxobutanoic acid <=> 2-Dehydropantoate. 5,10-Methylenetetrahydrofolate + 3-Methyl-2-oxobutanoic acid + H2O <=> Tetrahydrofolate + 2-Dehydropantoate (R01226, EC 2.1.2.11). Catalysed by 3-methyl-2-oxobutanoate hydroxymethyltransferase: THMB_1770.
3) 2-Dehydropantoate <=> (R)-Pantoate. Reaction R02472. No gene is listed for this step.
4) New starting compound: L-Aspartate <=> beta-Alanine. L-Aspartate <=> beta-Alanine + CO2 (R00489, EC 4.1.1.11). Catalysed by aspartate 1-decarboxylase: THMB_0961.
5) (R)-Pantoate + beta-Alanine <=> Pantothenate. ATP + (R)-Pantoate + beta-Alanine <=> AMP + Diphosphate + Pantothenate (R02473, EC 6.3.2.1). Catalysed by pantoate--beta-alanine ligase: THMB_1099.

[C10-C20 isoprenoid biosynthesis, bacteria (module M00364, partly present)]
1) Dimethylallyl diphosphate + Isopentenyl diphosphate <=> Geranyl diphosphate. Dimethylallyl diphosphate + Isopentenyl diphosphate <=> Diphosphate + Geranyl diphosphate (R01658, EC 2.5.1.1). Catalysed by geranylgeranyl diphosphate synthase, type II: THMB_0157.
2) Geranyl diphosphate + Isopentenyl diphosphate <=> trans,trans-Farnesyl diphosphate. Geranyl diphosphate + Isopentenyl diphosphate <=> Diphosphate + trans,trans-Farnesyl diphosphate (R02003, EC 2.5.1.10). Catalysed by geranylgeranyl diphosphate synthase, type II: THMB_0157.
3) trans,trans-Farnesyl diphosphate + Isopentenyl diphosphate <=> Geranylgeranyl diphosphate. trans,trans-Farnesyl diphosphate + Isopentenyl diphosphate <=> Diphosphate + Geranylgeranyl diphosphate (R02061, EC 2.5.1.29). Catalysed by geranylgeranyl diphosphate synthase, type II: THMB_0157.

[Trehalose biosynthesis, D-glucose-1P => trehalose (module M00565, partly present)]
1) D-Glucose 1-phosphate <=> ADP-glucose. ATP + D-Glucose 1-phosphate <=> Diphosphate + ADP-glucose (R00948, EC 2.7.7.27). Catalysed by glucose-1-phosphate adenylyltransferase: THMB_0246, THMB_0247.
2) ADP-glucose <=> Amylose. ADP-glucose + Amylose <=> ADP + Amylose (R02421, EC 2.4.1.21). Catalysed by starch synthase: THMB_0917.
3) Amylose <=> Starch (R02110, EC 2.4.1.18). Catalysed by 1,4-alpha-glucan branching enzyme: THMB_1468.
4) Starch <=> Maltodextrin. Reaction R11261. No gene is listed for this step.
5) Maltodextrin <=> 1-alpha-D-[(1->4)-alpha-D-Glucosyl](n-1)-alpha-D-glucopyranoside. Reaction R01824. No gene is listed for this step.
6) 1-alpha-D-[(1->4)-alpha-D-Glucosyl](n-1)-alpha-D-glucopyranoside <=> alpha,alpha-Trehalose. Reaction R11256. No gene is listed for this step.

[Further reactions]
* L-Glutamate <=> L-Glutamyl-tRNA(Glu). tRNA(Glu) + L-Glutamate + ATP <=> L-Glutamyl-tRNA(Glu) + Diphosphate + AMP (R05578, EC 6.1.1.17). Catalysed by glutamyl-tRNA synthetase: THMB_1925.
* Glyoxylate + L-Glutamate <=> 2-Oxoglutarate + Glycine. Glycine + 2-Oxoglutarate <=> Glyoxylate + L-Glutamate (R00372, EC 2.6.1.-). Catalysed by 2-aminoadipate transaminase: THMB_1154.
* Glycine <=> L-Serine. 5,10-Methylenetetrahydrofolate + Glycine + H2O <=> Tetrahydrofolate + L-Serine (R00945, EC 2.1.2.1). Catalysed by glycine hydroxymethyltransferase: glyA (THMB_0736).
* Hydroxypyruvate <=> D-Glycerate. D-Glycerate + NAD+ <=> Hydroxypyruvate + NADH + H+ (R01388, EC 1.1.1.81). Catalysed by hydroxypyruvate reductase: THMB_1430.
* Hydroxypyruvate <=> D-Glycerate. D-Glycerate + NADP+ <=> Hydroxypyruvate + NADPH + H+ (R01392, EC 1.1.1.81). Catalysed by hydroxypyruvate reductase: THMB_1430.
* Glycine <=> Ammonia. Glycine + Tetrahydrofolate + NAD+ <=> 5,10-Methylenetetrahydrofolate + Ammonia + CO2 + NADH + H+ (R01221, EC 1.4.1.27). Catalysed by glycine cleavage system P protein (glycine dehydrogenase) subunit 1: THMB_0220; glycine cleavage system P protein (glycine dehydrogenase) subunit 2: THMB_0221; dihydrolipoyl dehydrogenase: THMB_0388; glycine cleavage system T protein (aminomethyltransferase): THMB_0218; glycine cleavage system H protein: THMB_0219.
* 1,4-Dihydroxy-2-naphthoate + all-trans-Polyprenyl diphosphate <=> Demethylmenaquinol. all-trans-Polyprenyl diphosphate + 1,4-Dihydroxy-2-naphthoate <=> Demethylmenaquinol + Diphosphate + CO2 (R10757, EC 2.5.1.74). Catalysed by 1,4-dihydroxy-2-naphthoate polyprenyltransferase: THMB_1562.
* Demethylmenaquinol <=> Menaquinol. Demethylmenaquinol + S-Adenosyl-L-methionine <=> Menaquinol + S-Adenosyl-L-homocysteine (R09736, EC 2.1.1.163). Catalysed by demethylmenaquinone methyltransferase / 2-methoxy-6-polyprenyl-1,4-benzoquinol methylase: THMB_0772.
* 2-Methoxy-6-all-trans-polyprenyl-1,4-benzoquinol <=> 5-Methoxy-2-methyl-3-(all-trans-polyprenyl)benzene-1,4-diol. S-Adenosyl-L-methionine + 2-Methoxy-6-all-trans-polyprenyl-1,4-benzoquinol <=> S-Adenosyl-L-homocysteine + 5-Methoxy-2-methyl-3-(all-trans-polyprenyl)benzene-1,4-diol (R09737, EC 2.1.1.201). Catalysed by demethylmenaquinone methyltransferase / 2-methoxy-6-polyprenyl-1,4-benzoquinol methylase: THMB_0772.
* D-Fructose 6-phosphate <=> D-Mannose 6-phosphate. D-Mannose 6-phosphate <=> D-Fructose 6-phosphate (R00772, EC 5.3.1.8). Catalysed by mannose-6-phosphate isomerase: THMB_0754.
* D-Mannose 6-phosphate <=> D-Mannose 1-phosphate (R01818, EC 5.4.2.8). Catalysed by phosphomannomutase: THMB_0788.
* D-Mannose 1-phosphate <=> GDP-mannose. GTP + D-Mannose 1-phosphate <=> Diphosphate + GDP-mannose (R00885, EC 2.7.7.13). Catalysed by mannose-1-phosphate guanylyltransferase: THMB_1055.
* Anthraniloyl-CoA <=> 2-Methylquinolin-4-ol. Anthraniloyl-CoA + 2 Malonyl-CoA <=> 2-Methylquinolin-4-ol + 3 CO2 + 3 CoA (R12049, EC 2.3.1.-). Catalysed by acyl carrier protein: THMB_0171, THMB_0677.
* Indoleglycerol phosphate <=> Indole. Indoleglycerol phosphate <=> Indole + D-Glyceraldehyde 3-phosphate (R02340, EC 4.2.1.20). Catalysed by tryptophan synthase alpha chain: THMB_0132; tryptophan synthase beta chain: THMB_0133; tryptophan synthase beta chain: THMB_0552.
* L-Methionine <=> S-Adenosyl-L-methionine. Orthophosphate + Diphosphate + S-Adenosyl-L-methionine <=> ATP + L-Methionine + H2O (R00177, EC 2.5.1.6). Catalysed by S-adenosylmethionine synthetase: THMB_1699.
* Acetyl-CoA + Oxaloacetate <=> Citrate. Citrate + CoA <=> Acetyl-CoA + H2O + Oxaloacetate (R00351, EC 2.3.3.1, 2.3.3.5). Catalysed by citrate synthase: THMB_0297.
* D-Glucose 1-phosphate <=> dTDP-glucose. dTTP + D-Glucose 1-phosphate <=> Diphosphate + dTDP-glucose (R02328, EC 2.7.7.24). Catalysed by glucose-1-phosphate thymidylyltransferase: THMB_0884.
* Chorismate <=> Prephenate (R01715, EC 5.4.99.5). Catalysed by chorismate mutase / prephenate dehydratase: THMB_0150.
* Prephenate <=> Phenylpyruvate. Prephenate <=> Phenylpyruvate + H2O + CO2 (R01373, EC 4.2.1.51). Catalysed by chorismate mutase / prephenate dehydratase: THMB_0150.
* Phenylpyruvate <=> L-Phenylalanine. L-Phenylalanine + 2-Oxoglutarate <=> Phenylpyruvate + L-Glutamate (R00694, EC 2.6.1.1, 2.6.1.9). Catalysed by aspartate aminotransferase: THMB_1280, THMB_1740; histidinol-phosphate aminotransferase: THMB_1062.
* L-Ornithine <=> D-Ornithine (R00672, EC 5.1.1.12). Catalysed by ornithine racemase: THMB_1637.
* L-Arogenate <=> L-Phenylalanine. L-Arogenate <=> L-Phenylalanine + H2O + CO2 (R00691, EC 4.2.1.51). Catalysed by chorismate mutase / prephenate dehydratase: THMB_0150.
* 4,4'-Diaponeurosporenic acid <=> Glucosyl-4,4'-diaponeurosporenoate (R07655, EC 2.4.1.-). Catalysed by 4,4'-diaponeurosporenoate glycosyltransferase: THMB_1307.
* trans,trans-Farnesyl diphosphate <=> di-trans,poly-cis-Undecaprenyl diphosphate. trans,trans-Farnesyl diphosphate + 8 Isopentenyl diphosphate <=> di-trans,poly-cis-Undecaprenyl diphosphate + 8 Diphosphate (R06447, EC 2.5.1.31). Catalysed by undecaprenyl diphosphate synthase: THMB_1427.
* trans,trans-Farnesyl diphosphate <=> all-trans-Octaprenyl diphosphate. trans,trans-Farnesyl diphosphate + 5 Isopentenyl diphosphate <=> all-trans-Octaprenyl diphosphate + 5 Diphosphate (R09248, EC 2.5.1.90). Catalysed by octaprenyl-diphosphate synthase: THMB_1569.
* Acyl-carrier protein + Malonyl-CoA <=> Malonyl-[acyl-carrier protein]. Malonyl-CoA + Acyl-carrier protein <=> CoA + Malonyl-[acyl-carrier protein] (R01626, EC 2.3.1.39). Catalysed by [acyl-carrier-protein] S-malonyltransferase: THMB_0817.
* cis-beta-D-Glucosyl-2-hydroxycinnamate <=> cis-2-Hydroxycinnamate. cis-beta-D-Glucosyl-2-hydroxycinnamate + H2O <=> cis-2-Hydroxycinnamate + D-Glucose (R04998, EC 3.2.1.21). Catalysed by beta-glucosidase: THMB_0021, THMB_0072; beta-glucosidase: THMB_1897.
